One subsystem of Thioalkalivibrio_SEED_model (Leosair/MetNet), a genome-scale metabolic model of an organism or community that the file does not name: 16 reactions and 17 genes.
The model file names no subsystems; reactions are grouped by the subsystem or pathway that their identifiers have in BiGG, VMH, KEGG or MetaCyc, so a group may be only a fragment of its pathway.

1. 1S 2R 1 C indol 3 ylglycerol 3 phosphate D glyceraldehyde 3 phosphate lyase, EC 4.1.2.8, 4.2.1.20
   Indoleglycerol phosphate <-> Glyceraldehyde3-phosphate + indol  (cytosol_0)
   Genes: (fig.6666666.1085954.peg.3072 and fig.6666666.1085954.peg.3071) or fig.6666666.1085954.peg.2847

2. L serine hydro lyase adding indole L tryptophan forming, EC 4.2.1.122, 4.2.1.20
   L-Serine + indol -> H2O + L-Tryptophan  (cytosol_0)
   Genes: (fig.6666666.1085954.peg.3072 and fig.6666666.1085954.peg.3071) or fig.6666666.1085954.peg.2847

3. ATP:shikimate 3-phosphotransferase, EC 2.7.1.71
   ATP + Shikimate <-> ADP + H+ + 3-phosphoshikimate  (cytosol_0)
   Genes: fig.6666666.1085954.peg.1379

4. Prephenate:NAD+ oxidoreductase(decarboxylating), EC 1.3.1.12
   NAD + Prephenate -> NADH + CO2 + p-hydroxyphenylpyruvate  (cytosol_0)
   Genes: fig.6666666.1085954.peg.3260

5. Prephenate:NADP+ oxidoreductase(decarboxylating), EC 1.3.1.13
   NADP + Prephenate -> NADPH + CO2 + p-hydroxyphenylpyruvate  (cytosol_0)
   Genes: fig.6666666.1085954.peg.3260

6. Shikimate NADP plus 3 oxidoreductase, EC 1.1.1.25, 1.1.1.282
   NADP + Shikimate <-> NADPH + H+ + 3-Dehydroshikimate  (cytosol_0)
   Genes: fig.6666666.1085954.peg.3549

7. prephenate hydro lyase decarboxylating phenylpyruvate forming, EC 4.2.1.51, 4.2.1.91
   H+ + Prephenate -> H2O + CO2 + Phenylpyruvate  (cytosol_0)
   Genes: fig.6666666.1085954.peg.1524 or fig.6666666.1085954.peg.3259

8. 5 O 1 Carboxyvinyl 3 phosphoshikimate phosphate lyase chorismate forming, EC 4.2.3.5
   5-O--1-Carboxyvinyl-3-phosphoshikimate -> Phosphate + Chorismate  (cytosol_0)
   Genes: fig.6666666.1085954.peg.1807

9. Chorismate pyruvate-lyase (amino-accepting), EC 4.1.3.27
   L-Glutamine + Chorismate -> Pyruvate + L-Glutamate + H+ + Anthranilate  (cytosol_0)
   Genes: fig.6666666.1085954.peg.2037 and fig.6666666.1085954.peg.2038

10. N 5 Phospho D ribosylanthranilate pyrophosphate phosphoribosyl transferase, EC 2.4.2.18
   Anthranilate + PRPP -> PPi + H+ + N-5-phosphoribosyl-anthranilate  (cytosol_0)
   Genes: fig.6666666.1085954.peg.2039

11. N-(5-Phospho-beta-D-ribosyl)anthranilate ketol-isomerase, EC 5.3.1.24
   N-5-phosphoribosyl-anthranilate <-> 1-(2-carboxyphenylamino)-1-deoxyribulose 5-phosphate  (cytosol_0)
   Genes: fig.6666666.1085954.peg.3070

12. chorismate pyruvate lyase amino accepting anthranilate forming, EC 4.1.3.27
   NH3 + Chorismate -> H2O + Pyruvate + H+ + Anthranilate  (cytosol_0)
   Genes: fig.6666666.1085954.peg.2038 and fig.6666666.1085954.peg.2037

13. L arogenate hydro lyase decarboxylating L phenylalanine forming, EC 4.2.1.51, 4.2.1.91
   H+ + Pretyrosine -> H2O + CO2 + L-Phenylalanine  (cytosol_0)
   Genes: fig.6666666.1085954.peg.1524

14. Phosphoenolpyruvate D erythrose 4 phosphate C 1 carboxyvinyltransferase phosphate hydrolysing 2 carboxy 2 oxoethyl forming, EC 2.5.1.54, 4.1.2.15
   H2O + Phosphoenolpyruvate + D-Erythrose4-phosphate -> Phosphate + DAHP  (cytosol_0)
   Genes: fig.6666666.1085954.peg.644 and unknown genes

15. 2 Dehydro 3 deoxy D arabino heptonate 7 phosphate phosphate lyase cyclyzing, EC 4.2.3.4
   DAHP -> Phosphate + 5-Dehydroquinate  (cytosol_0)
   Genes: fig.6666666.1085954.peg.1378 or fig.6666666.1085954.peg.1144

16. 3-Dehydroquinate hydro-lyase, EC 4.2.1.10
   5-Dehydroquinate -> H2O + 3-Dehydroshikimate  (cytosol_0)
   Genes: fig.6666666.1085954.peg.2836

Subsystem: Phenylalanine, tyrosine and tryptophan biosynthesis